One subsystem of EMBL GEMs Lactobacillus panis DSM 6035, a genome-scale metabolic model of Lactobacillus panis DSM 6035: 24 reactions and 10 genes.
The model file names no subsystems; reactions are grouped by the subsystem or pathway that their identifiers have in BiGG, VMH, KEGG or MetaCyc, so a group may be only a fragment of its pathway.

1. Acetyl-CoA C-acyltransferase (decanoyl-CoA) (r), EC 2.3.1.9
   3-Oxododecanoyl-CoA + CoA → Acetyl-CoA + Decanoyl-CoA (n-C10:0CoA)  (cytosol)
   Genes: WP_047769841.1

2. Acetyl-CoA C-acetyltransferase, EC 2.3.1.9
   2 Acetyl-CoA ⇌ Acetoacetyl-CoA + CoA  (cytosol)
   Genes: WP_047769841.1

3. 3-hydroxyacyl-CoA dehydrogenase (acetoacetyl-CoA), EC 1.1.1.35
   Acetoacetyl-CoA + H+ + NADH ⇌ (S)-3-Hydroxybutanoyl-CoA + NAD+  (cytosol)
   Genes: WP_047768029.1

4. Acetyl-CoA C-acyltransferase (butanoyl-CoA) (r), EC 2.3.1.9
   Acetyl-CoA + Butanoyl-CoA ⇌ 3-Oxohexanoyl-CoA + CoA  (cytosol)
   Genes: WP_047769841.1

5. 3-hydroxyacyl-CoA dehydrogenase (3-oxohexanoyl-CoA), EC 1.1.1.35
   3-Oxohexanoyl-CoA + H+ + NADH ⇌ (S)-3-Hydroxyhexanoyl-CoA + NAD+  (cytosol)
   Genes: WP_047768029.1

6. Acetyl-CoA C-acyltransferase (hexanoyl-CoA) (r), EC 2.3.1.9
   Acetyl-CoA + Hexanoyl-CoA (n-C6:0CoA) ⇌ 3-Oxooctanoyl-CoA + CoA  (cytosol)
   Genes: WP_047769841.1

7. 3-hydroxyacyl-CoA dehydrogenase (3-oxooctanoyl-CoA), EC 1.1.1.35
   3-Oxooctanoyl-CoA + H+ + NADH ⇌ (S)-3-Hydroxyoctanoyl-CoA + NAD+  (cytosol)
   Genes: WP_047768029.1

8. Acetyl-CoA C-acyltransferase (octanoyl-CoA) (r), EC 2.3.1.9
   Acetyl-CoA + Octanoyl-CoA (n-C8:0CoA) ⇌ 3-Oxodecanoyl-CoA + CoA  (cytosol)
   Genes: WP_047769841.1

9. 3-hydroxyacyl-CoA dehydrogenase (3-oxodecanoyl-CoA), EC 1.1.1.35
   3-Oxodecanoyl-CoA + H+ + NADH ⇌ (S)-3-Hydroxydecanoyl-CoA + NAD+  (cytosol)
   Genes: WP_047768029.1

10. Acetyl-CoA C-acyltransferase (dodecanoyl-CoA) (r), EC 2.3.1.9
   Acetyl-CoA + Dodecanoyl-CoA (n-C12:0CoA) ⇌ 3-Oxotetradecanoyl-CoA + CoA  (cytosol)
   Genes: WP_047769841.1

11. 3-hydroxyacyl-CoA dehydrogenase (3-oxotetradecanoyl-CoA), EC 1.1.1.35
   3-Oxotetradecanoyl-CoA + H+ + NADH ⇌ (S)-3-Hydroxytetradecanoyl-CoA + NAD+  (cytosol)
   Genes: WP_047768029.1

12. Acetyl-CoA C-acyltransferase (tetradecanoyl-CoA) (r), EC 2.3.1.9
   Acetyl-CoA + Tetradecanoyl-CoA (n-C14:0CoA) ⇌ 3-Oxohexadecanoyl-CoA + CoA  (cytosol)
   Genes: WP_047769841.1

13. Acetyl-CoA acyltransferase (hexadecanoyl-CoA), (r)
   3-Oxooctadecanoyl-CoA + CoA ⇌ Acetyl-CoA + Palmitoyl-CoA (n-C16:0CoA)  (cytosol)
   Genes: WP_047769841.1

14. Acetyl-CoA carboxylase, EC 6.4.1.2
   Acetyl-CoA + ATP + Bicarbonate → ADP + H+ + Malonyl-CoA + Phosphate  (cytosol)
   Genes: WP_047767586.1 and WP_047767591.1 and WP_047767593.1 and WP_047767595.1

15. Malonyl-CoA-ACP transacylase, EC 2.3.1.86
   Acyl carrier protein + Malonyl-CoA ⇌ CoA + Malonyl-[acyl-carrier protein]  (cytosol)
   Genes: WP_047767580.1 or (WP_047767580.1 and WP_047768939.1)

16. Beta-ketoacyl-ACP synthase, EC 2.3.1.86
   Acetyl-ACP + H+ + Malonyl-[acyl-carrier protein] → Acyl carrier protein + Acetoacetyl-ACP + CO2  (cytosol)
   Genes: WP_047767584.1

17. Acetyl-CoA ACP transacylase, EC 2.3.1.86
   Acyl carrier protein + Acetyl-CoA ⇌ Acetyl-ACP + CoA  (cytosol)
   Genes: WP_047767584.1 or (WP_047767576.1 and WP_047768939.1)

18. Beta-ketoacyl-ACP synthase (2), EC 2.3.1.180
   Acetyl-CoA + H+ + Malonyl-[acyl-carrier protein] → Acetoacetyl-ACP + CO2 + CoA  (cytosol)
   Genes: WP_047767576.1 or WP_047767584.1

19. Malonyl-ACP decarboxylase, EC 4.1.1.87
   H+ + Malonyl-[acyl-carrier protein] → Acetyl-ACP + CO2  (cytosol)
   Genes: WP_047767584.1

20. 3-cis-2-trans-enoyl-CoA isomerase, EC 5.3.3.8
   Octadecenoyl-CoA (n-C18:1CoA) ⇌ Trans-Octadec-2-enoyl-CoA  (cytosol)

21. 3-hydroxyacyl-CoA dehydratase (3-hydroxyoctadecanoyl-CoA), EC 4.2.1.134
   (S)-3-Hydroxyoctadecanoyl-CoA ⇌ H2O + Trans-Octadec-2-enoyl-CoA  (cytosol)

22. 3-hydroxyacyl-CoA dehydrogenase (3-oxododecanoyl-CoA), EC 1.1.1.35
   3-Oxododecanoyl-CoA + H+ + NADH ⇌ (S)-3-Hydroxydodecanoyl-CoA + NAD+  (cytosol)
   Genes: WP_047768029.1

23. 3-hydroxyacyl-CoA dehydrogenase (3-oxooctadecanoyl-CoA), peroxisomal, EC 1.1.1.35
   3-Oxooctadecanoyl-CoA + H+ + NADH ⇌ (S)-3-Hydroxyoctadecanoyl-CoA + NAD+  (cytosol)
   Genes: WP_047768029.1

24. 3-hydroxyacyl-CoA dehydrogenase (3-oxooctadecanoyl-CoA), EC 1.1.1.35
   (S)-3-Hydroxyoctadecanoyl-CoA + NAD+ → 3-Oxooctadecanoyl-CoA + H+ + NADH  (cytosol)

Genes: WP_047769841.1, WP_047767586.1, WP_047767591.1, WP_047767593.1, WP_047767595.1, WP_047767584.1, WP_047767576.1, WP_047768939.1, WP_047768029.1, WP_047767580.1

Subsystem: Membrane Lipid Metabolism